# Toluene degradation - Pseudomonas sp. ML2-2023-3
KEGG pathway psml00623
Organism: Pseudomonas sp. ML2-2023-3 (Prokaryotes > Bacteria > other Gammaproteobacteria > Pseudomonas)
Derived from the reference map by orthology, which does not show that the pathway is active here.
Only part of this genome's gene assignments is listed here.
Class: Metabolism > Xenobiotics biodegradation and metabolism

Reactions:
4-Methylcatechol => 3-Methyl-cis,cis-hexadienedioate. 4-Methylcatechol + Oxygen <=> 3-Methyl-cis,cis-hexadienedioate (R05299, EC 1.13.11.1). Catalysed by catechol 1,2-dioxygenase: catA (V6P94_17375).
3-Methyl-cis,cis-hexadienedioate => 4-Methylmuconolactone. 4-Methylmuconolactone <=> 3-Methyl-cis,cis-hexadienedioate (R05300, EC 5.5.1.1). Catalysed by muconate cycloisomerase: V6P94_17385.
3-Methyl-cis,cis-hexadienedioate <=> 3-Methylmuconolactone (R09229, EC 5.5.1.1). Catalysed by muconate cycloisomerase: V6P94_17385.
3-Chloro-2-methyldienelactone => 3-Chloro-2-methylmaleylacetate. 3-Chloro-2-methyldienelactone + H2O <=> 3-Chloro-2-methylmaleylacetate (R09220, EC 3.1.1.45). Catalysed by carboxymethylenebutenolidase: yghX (V6P94_17710).
2-Chloro-5-methyl-cis-dienelactone => 2-Chloro-5-methylmaleylacetate. 2-Chloro-5-methyl-cis-dienelactone + H2O <=> 2-Chloro-5-methylmaleylacetate (R09222, EC 3.1.1.45). Catalysed by carboxymethylenebutenolidase: yghX.
